A KEGG organism pathway
Organism: Bradyrhizobium sp. 62B (Prokaryotes > Bacteria > Alphaproteobacteria > Bradyrhizobium)
The steps and any description are KEGG's general ones. This genome's genes are matched to them by orthology.
Only part of this genome's gene assignments is listed here.

[Reactions]
* Formamide => Ammonia. Formamide + H2O <=> Formate + Ammonia (R00524, EC 3.5.1.49). Catalysed by formamidase: fmdA (ML401_33205).
* alpha-Aminopropiononitrile => Alanine. alpha-Aminopropiononitrile + 2 H2O <=> Alanine + Ammonia (R03542, EC 3.5.5.1). Catalysed by nitrilase: ML401_13425.
* gamma-Amino-gamma-cyanobutanoate => Glutamate. gamma-Amino-gamma-cyanobutanoate + 2 H2O <=> Glutamate + Ammonia (R01887, EC 3.5.5.1). Catalysed by nitrilase: ML401_13425.
* Glycine <=> L-Serine. 5,10-Methylenetetrahydrofolate + Glycine + H2O <=> Tetrahydrofolate + L-Serine (R00945, EC 2.1.2.1). Catalysed by glycine hydroxymethyltransferase: glyA (ML401_13940).

This pathway is Cyanoamino acid metabolism - Bradyrhizobium sp. 62B.
KEGG pathway bray00460
Class: Metabolism > Metabolism of other amino acids
